AGORA2 Staphylococcus aureus HI010B: Nucleotide interconversion
Organism: Staphylococcus aureus HI010B
67 reactions and 30 genes.

1. 2,3-Cyclic UMP 3-nucleotidohydrolase, EC 3.1.4.16
   2,3-cyclic UMP(1-) + Water -> 3-UMP(2-) + proton  (cytosol)
   Genes: SUY_RS04990 or SUY_RS08990

2. 2,3-Cyclic CMP 3-nucleotidohydrolase, EC 3.1.4.16
   2,3-Cyclic CMP + Water -> 3-cmp + proton  (cytosol)
   Genes: SUY_RS08990 or SUY_RS04990

3. 2,3-Cyclic AMP 3-nucleotidohydrolase, EC 3.1.4.16
   2,3-Cyclic AMP + Water -> 3-AMP(2-) + proton  (cytosol)
   Genes: SUY_RS04990 or SUY_RS08990

4. 2,3-Cyclic GMP 3-nucleotidohydrolase, EC 3.1.4.16
   2,3-Cyclic GMP + Water -> 3-GMP + proton  (cytosol)
   Genes: SUY_RS04990 or SUY_RS08990

5. Adenylate Kinase, EC 2.7.4.3
   AMP + ATP <-> 2 ADP  (cytosol)
   Genes: 1156997.3.2226_17.peg

6. adenylate kinase (Inorganic triphosphate), EC 2.7.4.3
   AMP + triphosphate(5-) <-> ADP + Diphosphate  (cytosol)
   Genes: SUY_RS15310

7. Adentylate Kinase (GTP), EC 2.7.4.10, 2.7.4.4
   AMP + GTP <-> ADP + GDP  (cytosol)
   Genes: 1156997.3.2226_17.peg

8. Adenylate Cyclase, EC 4.6.1.1
   ATP -> 3,5-cyclic AMP(1-) + Diphosphate  (cytosol)
   Genes: SUY_RS08890 or SUY_RS08890

9. ADPribose Diphosphatase, EC 3.6.1.13
   ADPribose + Water -> AMP + 2 proton + alpha-D-Ribose 5-phosphate  (cytosol)
   Genes: SUY_RS11680

10. 3, 5-Bisphosphate Nucleotidase, EC 3.1.3.7, 3.1.3.97
   Water + adenosine 3,5-bismonophosphate(4-) -> AMP + hydrogenphosphate  (cytosol)

11. ATPcytidine 5-Phosphotransferase, EC 2.7.1.213, 2.7.1.48
   ATP + Cytidine -> ADP + CMP + proton  (cytosol)
   Genes: SUY_RS12215

12. cytidine kinase (GTP), EC 2.7.1.213, 2.7.1.48
   Cytidine + GTP -> CMP + GDP + proton  (cytosol)
   Genes: SUY_RS12215

13. Cytidylate Kinase (CMP), EC 2.7.4.14, 2.7.4.25
   ATP + CMP <-> ADP + CDP  (cytosol)
   Genes: SUY_RS11265

14. adenylate kinase (CTP)
   AMP + CTP <-> ADP + CDP  (cytosol)
   Genes: 1156997.3.2226_17.peg

15. Nucleoside-Diphosphate Kinase (ATP:CDP), EC 2.7.4.6
   ATP + CDP <-> ADP + CTP  (cytosol)
   Genes: SUY_RS11225

16. ribonucleoside-triphosphate reductase (CTP), EC 1.17.4.2
   CTP + Reduced thioredoxin -> dCTP + Water + Oxidized thioredoxin  (cytosol)
   Genes: SUY_RS17205

17. adenylate kinase (dCTP)
   AMP + dCTP <-> ADP + dCDP  (cytosol)
   Genes: 1156997.3.2226_17.peg

18. Cytidylate Kinase (dCMP), EC 2.7.4.13, 2.7.4.14, 2.7.4.25
   ATP + dCMP <-> ADP + dCDP  (cytosol)
   Genes: SUY_RS11265

19. Nucleoside-Diphosphate Kinase (ATP:dCDP), EC 2.7.4.6
   ATP + dCDP <-> ADP + dCTP  (cytosol)
   Genes: SUY_RS11225

20. Ribonucleoside-Diphosphate Reductase (CDP), EC 1.17.4.1
   CDP + Reduced thioredoxin -> dCDP + Water + Oxidized thioredoxin  (cytosol)
   Genes: SUY_RS07935 and SUY_RS07940 and SUY_RS07930

21. Deoxyuridine Kinase (ATP:Deoxyuridine), EC 2.7.1.145, 2.7.1.21
   ATP + Deoxyuridine -> ADP + dUMP + proton  (cytosol)
   Genes: SUY_RS14785

22. Thymidylate Synthase, EC 2.1.1.45
   dUMP + 5,10-Methylenetetrahydrofolate -> 7,8-Dihydrofolate + dTMP  (cytosol)
   Genes: 1156997.3.1382_20.peg

23. DTMP Kinase, EC 2.7.4.12, 2.7.4.13, 2.7.4.9
   ATP + dTMP -> ADP + dTDP  (cytosol)
   Genes: SUY_RS06520

24. adenylate kinase (dTTP)
   AMP + dTTP <-> ADP + dTDP  (cytosol)
   Genes: 1156997.3.2226_17.peg

25. Nucleoside-Diphosphate Kinase (ATP:dTDP), EC 2.7.4.6
   ATP + dTDP <-> ADP + dTTP  (cytosol)
   Genes: SUY_RS11225

26. Deoxyuridine Phosphorylase, EC 2.4.2.1, 2.4.2.2, 2.4.2.3, 2.4.2.4
   Deoxyuridine + hydrogenphosphate <-> 2-Deoxy-D-ribose 1-phosphate + uracil  (cytosol)
   Genes: (SUY_RS04945 or SUY_RS14885) or SUY_RS14870

27. Inosine hydrolase, EC 3.2.2.8
   Water + Inosine -> Hypoxanthine + D-ribose  (cytosol)
   Genes: SUY_RS05435

28. Nucleoside-Diphosphate Kinase (ATP:GDP), EC 2.7.4.6
   ATP + GDP <-> ADP + GTP  (cytosol)
   Genes: SUY_RS11225

29. Nucleoside-Diphosphate Kinase (ATP:UDP), EC 2.7.4.6
   ATP + UDP <-> ADP + UTP  (cytosol)
   Genes: 1156997.3.1424_16.peg

30. CTP Synthase (NH3), EC 6.3.4.2
   ATP + Ammonium + UTP -> ADP + CTP + 2 proton + hydrogenphosphate  (cytosol)
   Genes: SUY_RS14825

31. UTPcytidine 5-phosphotransferase, EC 2.7.1.48
   Cytidine + UTP -> CMP + proton + UDP  (cytosol)
   Genes: SUY_RS12215

32. ribonucleoside-triphosphate reductase (UTP), EC 1.17.4.2
   Reduced thioredoxin + UTP -> dUTP + Water + Oxidized thioredoxin  (cytosol)
   Genes: SUY_RS17205

33. adenylate kinase (dUTP)
   AMP + dUTP <-> ADP + dUDP  (cytosol)
   Genes: 1156997.3.2226_17.peg

34. Nucleoside-Diphosphate Kinase (ATP:dUDP), EC 2.7.4.6
   ATP + dUDP <-> ADP + dUTP  (cytosol)
   Genes: SUY_RS11225

35. Uridine triphosphate:AMP phosphotransferase, EC 2.7.4.10
   AMP + UTP <-> ADP + UDP  (cytosol)
   Genes: 1156997.3.2226_17.peg

36. 5-Nucleotidase (AMP), EC 3.1.3.5
   AMP + Water -> Adenosine + hydrogenphosphate  (cytosol)
   Genes: SUY_RS04400

37. Purine-Nucleoside Phosphorylase (Adenosine), EC 2.4.2.1
   Adenosine + hydrogenphosphate <-> Adenine + alpha-D-Ribose 1-phosphate  (cytosol)
   Genes: SUY_RS04945 or SUY_RS14885

38. Purine-Nucleoside Phosphorylase (Xanthosine), EC 2.4.2.-, 2.4.2.1
   hydrogenphosphate + xanthosine <-> alpha-D-Ribose 1-phosphate + Xanthine  (cytosol)
   Genes: SUY_RS14885 or SUY_RS04945

39. Ribonucleoside-Diphosphate Reductase (ADP), EC 1.17.4.1
   ADP + Reduced thioredoxin -> dADP + Water + Oxidized thioredoxin  (cytosol)
   Genes: SUY_RS07930 and SUY_RS07940 and SUY_RS07935

40. adenylate kinase (dATP)
   AMP + dATP <-> ADP + dADP  (cytosol)
   Genes: 1156997.3.2226_17.peg

41. guanylate kinase (GMPdATP), EC 2.7.4.8
   dATP + GMP <-> dADP + GDP  (cytosol)
   Genes: SUY_RS09910

42. Nucleoside-Diphosphate Kinase (ATP:dADP), EC 2.7.4.6
   ATP + dADP <-> ADP + dATP  (cytosol)
   Genes: SUY_RS11225

43. ATP:AMP Phosphotransferase Ec:2.7.4.11
   ATP + dAMP(2-) <-> ADP + dADP  (cytosol)
   Genes: SUY_RS15310

44. Ribonucleoside-Diphosphate Reductase (GDP), EC 1.17.4.1
   GDP + Reduced thioredoxin -> dGDP + Water + Oxidized thioredoxin  (cytosol)
   Genes: SUY_RS07940 and SUY_RS07930 and SUY_RS07935

45. adenylate kinase (dGTP)
   AMP + dGTP <-> ADP + dGDP  (cytosol)
   Genes: 1156997.3.2226_17.peg

46. Deoxyguanylate Kinase (dGMP:ATP), EC 2.7.4.12, 2.7.4.13, 2.7.4.8
   ATP + dGMP <-> ADP + dGDP  (cytosol)
   Genes: SUY_RS09910

47. Nucleoside-Diphosphate Kinase (ATP:dGDP), EC 2.7.4.6
   ATP + dGDP <-> ADP + dGTP  (cytosol)
   Genes: SUY_RS11225

48. Ribonucleoside-Diphosphate Reductase (UDP), EC 1.17.4.1
   Reduced thioredoxin + UDP -> dUDP + Water + Oxidized thioredoxin  (cytosol)
   Genes: SUY_RS07940 and SUY_RS07930 and SUY_RS07935

49. ribonucleoside-triphosphate reductase (ATP), EC 1.17.4.2
   ATP + Reduced thioredoxin -> dATP + Water + Oxidized thioredoxin  (cytosol)
   Genes: SUY_RS17205

50. ribonucleoside-triphosphate reductase (GTP), EC 1.17.4.2
   GTP + Reduced thioredoxin -> dGTP + Water + Oxidized thioredoxin  (cytosol)
   Genes: SUY_RS17205

51. Thymidine Kinase (ATP:Thymidine), EC 2.7.1.145, 2.7.1.21
   ATP + Thymidine -> ADP + dTMP + proton  (cytosol)
   Genes: SUY_RS14785

52. uridylate kinase (UMP), EC 2.7.4.22
   ATP + UMP -> ADP + UDP  (cytosol)

53. Adenylosuccinate Synthase, EC 6.3.4.4
   L-aspartate + GTP + IMP -> N6-(1,2-Dicarboxyethyl)-AMP + GDP + 2 proton + hydrogenphosphate  (cytosol)
   Genes: 1156997.3.27.peg

54. ITPcytidine 5-phosphotransferase, EC 2.7.4.14
   Cytidine + ITP(3-) -> CMP + proton + IDP(3-)  (cytosol)
   Genes: SUY_RS11265

55. Nucleoside-Diphosphate Kinase (ATP:IDP), EC 2.7.4.6
   ATP + IDP(3-) <-> ADP + ITP(3-)  (cytosol)
   Genes: SUY_RS11225

56. Deoxyadenosine Kinase, EC 2.7.1.145, 2.7.1.74, 2.7.1.76
   ATP + 2-deoxyadenosine -> ADP + dAMP(2-) + proton  (cytosol)
   Genes: (SUY_RS06960 or SUY_RS06965) and (SUY_RS06960 or SUY_RS06965)

57. 5-Nucleotidase (dAMP), EC 3.1.3.5, 3.1.3.89
   dAMP(2-) + Water -> 2-deoxyadenosine + hydrogenphosphate  (cytosol)
   Genes: SUY_RS04400

58. Guanylate Kinase (GMP:ATP), EC 2.7.4.8
   ATP + GMP <-> ADP + GDP  (cytosol)
   Genes: SUY_RS09910

59. GMP Reductase, EC 1.7.1.7
   GMP + 2 proton + Nicotinamide adenine dinucleotide phosphate - reduced -> IMP + Nicotinamide adenine dinucleotide phosphate + Ammonium  (cytosol)
   Genes: 1156997.3.1291.peg

60. IMP Dehydrogenase, EC 1.1.1.205
   Water + IMP + Nicotinamide adenine dinucleotide -> proton + Nicotinamide adenine dinucleotide - reduced + Xanthosine 5-phosphate  (cytosol)
   Genes: 1156997.3.411_21.peg

61. GMP Synthase, EC 6.3.5.2
   ATP + L-glutamine + Water + Xanthosine 5-phosphate -> AMP + L-glutamate + GMP + 2 proton + Diphosphate  (cytosol)
   Genes: 1156997.3.410_17.peg

62. 5-Nucleotidase (GMP), EC 3.1.3.5
   GMP + Water -> Guanosine + hydrogenphosphate  (cytosol)
   Genes: SUY_RS04400

63. Guanosine ribohydrolase, EC 3.2.2.1
   Guanosine + Water -> Guanine + D-ribose  (cytosol)
   Genes: SUY_RS05435

64. 5-Nucleotidase (XMP), EC 3.1.3.5
   Water + Xanthosine 5-phosphate -> hydrogenphosphate + xanthosine  (cytosol)
   Genes: SUY_RS04400

65. Xanthosine hydrolase, EC 3.2.2.8
   Water + xanthosine -> D-ribose + Xanthine  (cytosol)
   Genes: SUY_RS05435

66. 5-Nucleotidase (dGMP), EC 3.1.3.5, 3.1.3.89
   dGMP + Water -> Deoxyguanosine + hydrogenphosphate  (cytosol)
   Genes: SUY_RS04400

67. ATP:Deoxyguanosine 5-Phosphotransferase, EC 2.7.1.113
   ATP + Deoxyguanosine -> ADP + dGMP + proton  (cytosol)
   Genes: (SUY_RS06965 or SUY_RS06960) and (SUY_RS06965 or SUY_RS06960)